One subsystem of AGORA2 Bifidobacterium breve 689b, a genome-scale metabolic model of Bifidobacterium breve 689b, version 2.01: 21 reactions and 11 genes.

1. 4-amino-4-deoxychorismate synthase, EC 2.6.1.85
   chorismate + L-glutamine → 4-amino-4-deoxychorismate + L-glutamate  (cytosol)
   Genes: B689B_RS00265

2. 4-aminobenzoate synthase, EC 4.1.3.38
   4-amino-4-deoxychorismate → 4-Aminobenzoate + H+ + Pyruvate  (cytosol)
   Genes: B689B_RS01325

3. dihydropteroate synthase, EC 2.5.1.15
   2-Amino-4-hydroxy-6-hydroxymethyl-7,8-dihydropteridine + 4-Aminobenzoate → Dihydropteroate + H2O  (cytosol)
   Genes: B689B_RS07705

4. dihydrofolate synthase, EC 6.3.2.12
   ATP + Dihydropteroate + L-glutamate → ADP + 7,8-Dihydrofolate + H+ + phosphate  (cytosol)
   Genes: B689B_RS06400 and B689B_RS06400

5. dihydrofolate reductase, EC 1.5.1.3
   7,8-Dihydrofolate + NADP+ ⇌ Folate + NADPH  (cytosol)
   Genes: B689B_RS08015

6. Dihydrofolate Reductase, EC 1.5.1.3
   7,8-Dihydrofolate + H+ + NADPH ⇌ NADP+ + 5,6,7,8-Tetrahydrofolate  (cytosol)
   Genes: B689B_RS08015

7. TetrahydrofolateL-glutamate gamma-ligase (ADP-forming), EC 6.3.2.17
   ATP + L-glutamate + 5,6,7,8-Tetrahydrofolate → ADP + H+ + phosphate + Tetrahydrofolyl-[Glu](2)  (cytosol)
   Genes: B689B_RS06400 and B689B_RS06400

8. Formate-Tetrahydrofolate Ligase, EC 6.3.2.17
   ATP + Formate + 5,6,7,8-Tetrahydrofolate → 10-Formyltetrahydrofolate + ADP + phosphate  (cytosol)
   Genes: B689B_RS00830

9. Folylpolyglutamate Synthetase (10Fthf), EC 6.3.2.17
   10-Formyltetrahydrofolate + ATP + 4 L-glutamate → 10-formyltetrahydrofolate-[Glu](5) + ADP + 3 H2O + H+ + phosphate  (cytosol)
   Genes: B689B_RS06400 and B689B_RS06400

10. Methenyltetrahydrofolate Cyclohydrolase, EC 3.5.4.9
   H2O + 5,10-Methenyltetrahydrofolate ⇌ 10-Formyltetrahydrofolate + H+  (cytosol)
   Genes: B689B_RS00830 or (B689B_RS03885 and B689B_RS03885)

11. dihydropteroate synthase, EC 2.5.1.15
   2-Amino-4-hydroxy-6-hydroxymethyl-7,8-dihydropteridine diphosphate + 4-Aminobenzoate → Dihydropteroate + Diphosphate  (cytosol)
   Genes: B689B_RS07705

12. alkaline phosphatase (Dihydroneopterin), EC 3.1.3.1
   7,8-dihydroneopterin 3-triphosphate(4-) + 3 H2O → Dihydroneopterin + 2 H+ + 3 phosphate  (cytosol)

13. dihydroneopterin aldolase, EC 4.1.2.25
   Dihydroneopterin → 2-Amino-4-hydroxy-6-hydroxymethyl-7,8-dihydropteridine + glycolaldehyde  (cytosol)
   Genes: B689B_RS07700

14. 2-amino-4-hydroxy-6-hydroxymethyldihydropteridine diphosphokinase, EC 2.7.6.3
   2-Amino-4-hydroxy-6-hydroxymethyl-7,8-dihydropteridine + ATP → 2-Amino-4-hydroxy-6-hydroxymethyl-7,8-dihydropteridine diphosphate + AMP + H+  (cytosol)
   Genes: B689B_RS07700

15. 5-Formethyltetrahydrofolate Cyclo-Ligase, EC 6.3.3.2
   5-formyltetrahydrofolate(2-) + ATP → ADP + 5,10-Methenyltetrahydrofolate + phosphate  (cytosol)
   Genes: B689B_RS08615

16. Methylenetetrahydrofolate Dehydrogenase (NADP), EC 1.5.1.5
   5,10-Methylenetetrahydrofolate + NADP+ ⇌ 5,10-Methenyltetrahydrofolate + NADPH  (cytosol)
   Genes: B689B_RS03885 and B689B_RS03885

17. methylenetetrahydrofolate reductase NADPH2, EC 1.5.1.20
   5-Methyltetrahydrofolate + NADP+ ⇌ 2 H+ + 5,10-Methylenetetrahydrofolate + NADPH  (cytosol)
   Genes: B689B_RS04970

18. GTP 7, 8-8, 9-Dihydrolase, EC 3.5.4.16
   GTP + H2O → Formamidopyrimidine nucleoside triphosphate  (cytosol)
   Genes: B689B_RS07710

19. Formamidopyrimidine Nucleoside Triphosphate 7, 8-8, 9-Dihydrolase, EC 3.5.4.16
   Formamidopyrimidine nucleoside triphosphate + H2O → 2,5-Diaminopyrimidine nucleoside triphosphate + Formate + H+  (cytosol)
   Genes: B689B_RS07710

20. GTP 7, 8-8, 9-Dihydrolase, EC 3.5.4.16
   2,5-Diaminopyrimidine nucleoside triphosphate → 2,5-Diamino-6-(5-triphosphoryl-3,4-trihydroxy-2-oxopentyl)- amino-4-oxopyrimidine  (cytosol)
   Genes: B689B_RS07710

21. 2-Amino-4-Hydroxy-6- (Erythro-1, 2, 3-Trihydroxypropyl) Dihydropteridine Triphosphate 7, 8-8, 9-Dihydrolase, EC 3.5.4.16
   7,8-dihydroneopterin 3-triphosphate(4-) + H2O → 2,5-Diamino-6-(5-triphosphoryl-3,4-trihydroxy-2-oxopentyl)- amino-4-oxopyrimidine  (cytosol)
   Genes: B689B_RS07710

Genes: B689B_RS01325, B689B_RS00265, B689B_RS08015, B689B_RS06400, B689B_RS07700, B689B_RS07705, B689B_RS08615, B689B_RS00830, B689B_RS04970, B689B_RS03885, B689B_RS07710

Subsystem: Folate metabolism